Phenylobacterium-zucineum (paromita98/RECONSTRUCTION-OF-GENOME-SCALE-METABOLIC-MODEL): polyhydroxybutanoate biosynthesis
Organism: Phenylobacterium zucineum
11 reactions and 11 genes.

reaction | equation | compartment | EC | gene rule | PMID
Acetyl-CoA:acetyl-CoA C-acetyltransferase | 2 Acetyl-CoA ⇌ CoA + Acetoacetyl-CoA | cytosol | 2.3.1.9 | NC_011144_1_1249111_1247864 or NC_011144_1_2245783_2244569 or NC_011144_1_2677146_2675965 or NC_011144_1_2871891_2870728 or NC_011144_1_3651534_3652730 or NC_011144_1_438655_439815 or NC_011144_1_840349_839177 | -
(R)-3-Hydroxybutanoyl-CoA:NADP+ oxidoreductase | H+ + NADPH + Acetoacetyl-CoA → NADP + (R)-3-Hydroxybutanoyl-CoA | cytosol | 1.1.1.36 | NC_011144_1_3649511_3651433 | -
(S)-3-Hydroxybutanoyl-CoA:NADP+ oxidoreductase | 2 H+ + NADPH + Acetoacetyl-CoA → NADP + 3-Hydroxybutanoyl-CoA | cytosol | 1.1.1.36 | NC_011144_1_3649511_3651433 or NC_011144_1_3580677_3581516 | -
3_Hydroxybutyryl_CoA_reductase | NAD + M_3_Hydroxybutyryl_CoA ⇌ 2 H+ + NADH + Acetoacetyl-CoA | cytosol | 1.1.1.36 | NC_011144_1_3649511_3651433 | -
butanoyl-CoA:acetyl-CoA C-butanoyltransferase | Acetyl-CoA + Butyryl-CoA ⇌ CoA + 3-Oxohexanoyl-CoA | cytosol | 2.3.1.9, 2.3.1.16 | NC_011144_1_3651537_3652730 or NC_011144_1_438649_439815 | -
(3R)-3-Hydroxyacyl-CoA:NADP+ oxidoreductase | H+ + NADPH + 3-Oxohexanoyl-CoA ⇌ NADP + (R)-Hydroxyhexanoyl-CoA | cytosol | 1.1.1.36 | NC_011144_1_3649511_3651433 | -
(3R)-3-Hydroxyacyl-CoA:NADP+ oxidoreductase | NADP + (R)-3-Hydroxyacyl-CoA ⇌ H+ + NADPH + 3-Oxoacyl-CoA | cytosol | 1.1.1.36 | NC_011144_1_3649511_3651433 | -
(3R)-3-Hydroxyacyl-CoA:NADP+ oxidoreductase | H+ + NADPH + 3-Oxodecanoyl-CoA ⇌ NADP + (R)-Hydroxydecanoyl-CoA | cytosol | 1.1.1.36 | NC_011144_1_3649511_3651433 | -
(R)-Hydroxyacyl-CoA:NADP oxidoreductase | H+ + NADPH + 3-Oxododecanoyl-CoA ⇌ NADP + (R)-3-Hydroxydodecanoyl-CoA | cytosol | 1.1.1.36 | NC_011144_1_3649511_3651433 | -
(3R)-3-Hydroxyacyl-CoA:NADP+ oxidoreductase | H+ + NADPH + 3-Oxotetradecanoyl-CoA ⇌ NADP + (R)-3-hydroxytetradecanoyl-coa | cytosol | 1.1.1.36 | NC_011144_1_3649511_3651433 | -
(3R)-3-Hydroxyacyl-CoA:NADP+ oxidoreductase | H+ + NADPH + 3-Oxooctanoyl-CoA ⇌ NADP + (R)-Hydroxyoctanoyl-CoA | cytosol | 1.1.1.36 | NC_011144_1_3649511_3651433 | -

Genes: NC_011144_1_1249111_1247864, NC_011144_1_2245783_2244569, NC_011144_1_2677146_2675965, NC_011144_1_2871891_2870728, NC_011144_1_3651534_3652730, NC_011144_1_438655_439815, NC_011144_1_840349_839177, NC_011144_1_3651537_3652730, NC_011144_1_438649_439815, NC_011144_1_3649511_3651433, NC_011144_1_3580677_3581516